metacyc:L-lysine biosynthesis II in Pseudomonas putida KT2440
Subsystem of Pseudomonas putida KT2440 merged with RP_model_1_4 (brsynth/rptools), a genome-scale metabolic model of Pseudomonas putida KT2440. It holds 4 reactions and 6 genes.

reaction | equation | compartment | EC | gene rule | PMID
R1F73F81 | ATP + L-aspartate → 4-phospho-L-aspartate + ADP | cytoplasm | 2.7.2.4 | AK_PSEPK | -
RBA7B9632 | H(+) + 4-phospho-L-aspartate + NADPH → L-aspartate 4-semialdehyde + NADP(+) + phosphate | cytoplasm | 1.2.1.11 | Q88LE4_PSEPK | -
R7177CB18 | meso-2,6-diaminopimelate ⇌ LL-2,6-diaminopimelate | cytoplasm | 5.1.1.7 | DAPF_PSEPK or Q88GD4_PSEPK | -
RF617B30E | H(+) + meso-2,6-diaminopimelate → CO2 + L-lysine | cytoplasm | 4.1.1.20 | Q88CF4_PSEPK or Q88L58_PSEPK | -